29391.22 (emmamglass/ProbioticsAndWomensHealth): Benzoate degradation
Organism: Gemella morbillorum
3 reactions and 2 genes.
The model file names no subsystems; reactions are grouped by the subsystem or pathway that their identifiers have in BiGG, VMH, KEGG or MetaCyc, so a group may be only a fragment of its pathway.
The model names genes by KEGG entries, such as gsu:GSU1313. These are probably homologs, not this organism's own genes.

- 4-Carboxymuconolactone + H+ -> CO2 + 3-oxoadipate-enol-lactone in the cytosol. 4-Carboxymuconolactone carboxy-lyase (EC 4.1.1.44), encoded by gsu:GSU1313.
- Catechol + O2 -> 2-Hydroxymuconic semialdehyde + H+ in the cytosol. Catechol:oxygen 2,3-oxidoreductase(decyclizing) (EC 1.13.11.2), encoded by gmo:NCTC11323_00205.
- 3-Sulfocatechol + H2O + O2 -> 2-Hydroxymuconate + 2 H+ + Sulfite in the cytosol. 2,3-dihydroxybenzenesulfonate 2,3-dioxygenase (EC 1.13.11.2), encoded by gmo:NCTC11323_00205.